Chloroalkane and chloroalkene degradation in Escherichia coli str. K-12 substr. MDS42
Subsystem of Path2Models BMID000000142390, a genome-scale metabolic model of Escherichia coli str. K-12 substr. MDS42. It holds 4 reactions and 5 genes.
The model assigns no subsystems; reactions are grouped by the KEGG pathway of their KEGG reaction, so a group may be only a fragment of its pathway. Arrows are two-way because the pipeline did not curate directions.

1. trans-3-Chloro-2-propene-1-ol:NAD+ oxidoreductase (MNXR15972_i), EC 1.1.1.1
   H(+) + NADH(2-) + trans-3-Chloroallyl aldehyde <=> 3-chloroprop-2-en-1-ol + NAD(+)  (intracellular)
   Genes: ECMDS42_0278 or ECMDS42_1036 or ECMDS42_1190 or ECMDS42_3026
   KEGG R05233

2. cis-3-chloro-2-propene-1-ol:NAD+ oxidoreductase (MNXR15973_i), EC 1.1.1.1
   H(+) + NADH(2-) + cis-3-Chloroallyl aldehyde <=> cis-3-chloroprop-2-en-1-ol + NAD(+)  (intracellular)
   Genes: ECMDS42_0278 or ECMDS42_1036 or ECMDS42_1190 or ECMDS42_3026
   KEGG R05234

3. toluene dioxygenase (MNXR61047_i), EC 1.14.12.11
   4 H(+) + 3 Cl(-) + glyoxylate + NAD(+) <=> H(+) + NADH(2-) + trichloroethene + H2O + dioxygen  (intracellular)
   Genes: ECMDS42_2084
   KEGG R09151

4. toluene dioxygenase (MNXR61048_i), EC 1.14.12.11
   5 H(+) + 2 formate + 3 Cl(-) + NAD(+) <=> H(+) + NADH(2-) + trichloroethene + 2 H2O + dioxygen  (intracellular)
   Genes: ECMDS42_2084
   KEGG R09152

Genes: ECMDS42_0278, ECMDS42_1036, ECMDS42_1190, ECMDS42_3026, ECMDS42_2084